EMBL GEMs Selenomonas ruminantium WCT3: Transport, Outer Membrane
Organism: Selenomonas ruminantium WCT3
15 reactions and 6 genes.
The model file names no subsystems; reactions are grouped by the subsystem or pathway that their identifiers have in BiGG, VMH, KEGG or MetaCyc, so a group may be only a fragment of its pathway.

1. Arsenate transporter (extracellular to periplasm)
   Arsenate [extracellular space] ⇌ Arsenate [periplasm]
   Genes: WP_074514826.1

2. Benzoate transport via diffusion (extracellular to periplasm)
   Benzoate [extracellular space] ⇌ Benzoate [periplasm]
   Genes: WP_074514826.1

3. Cromate transport via diffusion (extracellular to periplasm)
   Chromate [extracellular space] ⇌ Chromate [periplasm]
   Genes: WP_074514826.1

4. Fe-enterobactin transport via ton system (extracellular)
   Fe-enterobactin [extracellular space] + H+ [periplasm] → H+ [cytosol] + Fe-enterobactin [periplasm]

5. Guanine transport via diffusion (extracellular to periplasm)
   Guanine [extracellular space] ⇌ Guanine [periplasm]
   Genes: WP_074514826.1

6. 4-hydroxyphenylacetate transport via diffusion (extracellular to periplasm)
   4-Hydroxyphenylacetate [extracellular space] ⇌ 4-Hydroxyphenylacetate [periplasm]
   Genes: WP_074514150.1

7. KDO(2)-lipid IV A transport via vector (periplasm to extracellular)
   KDO(2)-lipid IV(A) [periplasm] → KDO(2)-lipid IV(A) [extracellular space]

8. Oxalate:Formate antiporter (extracellular to periplasm)
   Oxalate [extracellular space] ⇌ Oxalate [periplasm]
   Genes: WP_074514826.1

9. Protoheme transport irreversible out via diffusion (periplasm to extracellular)
   Protoheme [periplasm] → Protoheme [extracellular space]

10. Toluene  outer membrane porin transport
   Toluene [extracellular space] ⇌ Toluene [periplasm]
   Genes: WP_074514826.1

11. Uridine transport via diffusion (extracellular to periplasm)
   Uridine [extracellular space] ⇌ Uridine [periplasm]

12. Novobiocin transport via diffusion (extracellular to periplasm)
   Novobiocin [extracellular space] ⇌ Novobiocin [periplasm]
   Genes: none (spontaneous)

13. Novobiocin transport via TolC system
   H+ [periplasm] + Novobiocin [periplasm] → H+ [cytosol] + Novobiocin [extracellular space]
   Genes: (WP_074513952.1 and WP_074515776.1 and WP_074515812.1) or (WP_074515776.1 and WP_074515812.1 and WP_081342322.1)

14. Rifampin transport via diffusion (extracellular to periplasm)
   Rifampin [extracellular space] ⇌ Rifampin [periplasm]
   Genes: none (spontaneous)

15. Rifampin transport via TolC system
   H+ [periplasm] + Rifampin [periplasm] → H+ [cytosol] + Rifampin [extracellular space]
   Genes: (WP_074513952.1 and WP_074515776.1 and WP_074515812.1) or (WP_074515776.1 and WP_074515812.1 and WP_081342322.1)